Methane metabolism - Xanthomonas euvesicatoria pv. vesicatoria
KEGG pathway xcv00680
Organism: Xanthomonas euvesicatoria pv. vesicatoria (Prokaryotes > Bacteria > other Gammaproteobacteria > Xanthomonas)
Genes are placed on KEGG's reference pathway by orthology. The organism may not use every step.
Class: Metabolism > Energy metabolism

Methane is metabolized principally by methanotrophs and methanogens in the global carbon cycle. Methanotrophs consume methane as the only source of carbon, while methanogens produce methane as a metabolic byproduct. Methylotrophs, which are microorganisms that can obtain energy for growth by oxidizing one-carbon compounds, such as methanol and methane, are situated between methanotrophs and methanogens. Methanogens can obtain energy for growth by converting a limited number of substrates to methane under anaerobic conditions. Three types of methanogenic pathways are known: CO2 to methane, methanol to methane, and acetate to methane. Methanogens use 2-mercaptoethanesulfonate (CoM; coenzyme M) as the terminal methyl carrier in methanogenesis and have four enzymes for CoM biosynthesis. Coenzyme B-Coenzyme M heterodisulfide reductase (Hdr), requiring for the final reaction steps of methanogenic pathway, is divided into two types: cytoplasmic HdrABC in most methanogens and membrane-bound HdrED in Methanosarcina species. In methanotrophs and methyltrophs methane is oxidized to form formaldehyde, which is at the diverging point for further oxidation to CO2 for energy source and assimilation for biosynthesis. There are three pathways that convert formaldehyde to C2 or C3 compounds: serine pathway, ribulose monophosphate pathway, and xylulose monophosphate pathway. The first two pathways are found in prokaryotes and the third is found in yeast. As a special case of methylotrophs, various amines can be used as carbon sources in trimethylamine metabolism.

## Serine biosynthesis, glycerate-3P => serine (module M00020, partly present)
1. 3-Phospho-D-glycerate => 3-Phosphonooxypyruvate. 3-Phospho-D-glycerate + NAD+ <=> 3-Phosphonooxypyruvate + NADH + H+ (R01513, EC 1.1.1.95). Catalysed by D-3-phosphoglycerate dehydrogenase / 2-oxoglutarate reductase: serA (XCV1890), serA (XCV0023).
2. 3-Phosphonooxypyruvate => O-Phospho-L-serine. O-Phospho-L-serine + 2-Oxoglutarate <=> 3-Phosphonooxypyruvate + L-Glutamate (R04173, EC 2.6.1.52). Catalysed by phosphoserine aminotransferase: serC (XCV1689).
3. O-Phospho-L-serine => L-Serine. Reaction R00582. No gene is listed for this step.

## Further reactions
  Glycine => L-Serine. 5,10-Methylenetetrahydrofolate + Glycine + H2O <=> Tetrahydrofolate + L-Serine (R00945, EC 2.1.2.1). Catalysed by glycine hydroxymethyltransferase: glyA (XCV0794).
  2-Phospho-D-glycerate <=> Phosphoenolpyruvate. 2-Phospho-D-glycerate <=> Phosphoenolpyruvate + H2O (R00658, EC 4.2.1.11). Catalysed by enolase 1/2/3: eno (XCV1752).
  Phosphoenolpyruvate => Oxaloacetate. Orthophosphate + Oxaloacetate <=> H2O + Phosphoenolpyruvate + CO2 (R00345, EC 4.1.1.31). Catalysed by phosphoenolpyruvate carboxylase: XCV0858.
  Oxaloacetate => (S)-Malate. (S)-Malate + NAD+ <=> Oxaloacetate + NADH + H+ (R00342, EC 1.1.1.37). Catalysed by malate dehydrogenase: mdh (XCV1034).
  Acetate <=> Acetyl-CoA. ATP + Acetate + CoA <=> AMP + Diphosphate + Acetyl-CoA (R00235, EC 6.2.1.1). Catalysed by acetyl-CoA synthetase: acsA (XCV4275).
  (2R)-3-Sulfolactate => 3-Sulfopyruvate. (2R)-3-Sulfolactate + NAD+ <=> 3-Sulfopyruvate + NADH + H+ (R07136, EC 1.1.1.37). Catalysed by malate dehydrogenase: mdh.
  Glycerone phosphate <=> D-Fructose 1,6-bisphosphate. D-Fructose 1,6-bisphosphate <=> Glycerone phosphate + D-Glyceraldehyde 3-phosphate (R01068, EC 4.1.2.13). Catalysed by fructose-bisphosphate aldolase, class I: fbaB (XCV3462).
  D-Fructose 1,6-bisphosphate => D-Fructose 6-phosphate. D-Fructose 1,6-bisphosphate + H2O <=> D-Fructose 6-phosphate + Orthophosphate (R00762, EC 3.1.3.11). Catalysed by fructose-1,6-bisphosphatase I: cbbFC (XCV0098).
  D-Fructose 6-phosphate => D-Fructose 1,6-bisphosphate. ATP + D-Fructose 6-phosphate <=> ADP + D-Fructose 1,6-bisphosphate (R00756, EC 2.7.1.11). Catalysed by ATP-dependent phosphofructokinase / diphosphate-dependent phosphofructokinase: pfkA (XCV3554).
  Methanol => Formaldehyde. Methanol + 2 Ferricytochrome cL <=> Formaldehyde + 2 Ferrocytochrome cL + 2 H+ (R01146, EC 1.1.2.10). Catalysed by lanthanide-dependent methanol dehydrogenase: mxaF (XCV0708).
  L-Serine => 5,10-Methylenetetrahydromethanopterin. L-Serine + 5,6,7,8-Tetrahydromethanopterin <=> 5,10-Methylenetetrahydromethanopterin + Glycine + H2O (R09099, EC 2.1.2.1). Catalysed by glycine hydroxymethyltransferase: glyA.
  2-Phospho-D-glycerate <=> 3-Phospho-D-glycerate (R01518, EC 5.4.2.11). Catalysed by 2,3-bisphosphoglycerate-dependent phosphoglycerate mutase: gpmA (XCV3029).
  Pyruvate => Phosphoenolpyruvate. ATP + Pyruvate + H2O <=> AMP + Phosphoenolpyruvate + Orthophosphate (R00199, EC 2.7.9.2). Catalysed by pyruvate, water dikinase: ppsA (XCV2202).
  Formaldehyde <=> S-(Hydroxymethyl)glutathione. Glutathione + Formaldehyde <=> S-(Hydroxymethyl)glutathione (R06982, EC 4.4.1.22). Catalysed by S-(hydroxymethyl)glutathione synthase: XCV0789.
  S-(Hydroxymethyl)glutathione => S-Formylglutathione. S-(Hydroxymethyl)glutathione + NAD+ <=> S-Formylglutathione + NADH + H+ (R06983, EC 1.1.1.284). Catalysed by S-(hydroxymethyl)glutathione dehydrogenase / alcohol dehydrogenase: XCV0788, XCV0713.
  S-Formylglutathione => Formate. S-Formylglutathione + H2O <=> Formate + Glutathione (R00527, EC 3.1.2.12). Catalysed by S-formylglutathione hydrolase: XCV0790.

## Compounds on the reference map, across all species
CO2; Pyruvate; Acetyl-CoA; Acetate; Oxaloacetate; Glycine; Glyoxylate; Formate; L-Serine; Formaldehyde; Phosphoenolpyruvate; L-Tyrosine; D-Fructose 6-phosphate; Tetrahydrofolate; Glycerone phosphate; D-Glyceraldehyde 3-phosphate; Methanol; 5,10-Methylenetetrahydrofolate; (S)-Malate; Hydroxypyruvate; Glycerone; 3-Phospho-D-glycerate; D-Ribulose 5-phosphate; Methylamine; Acetyl phosphate; D-Xylulose 5-phosphate; CO; D-Glycerate; 2-Oxoadipate; D-Fructose 1,6-bisphosphate; Tyramine; Dimethylamine; Trimethylamine; Sulfoacetaldehyde; 2-Phospho-D-glycerate; Methanofuran; Coenzyme F420; Formylmethanofuran; O-Phospho-L-serine; S-Formylglutathione; N-Methyl-L-glutamate; Reduced coenzyme F420; Trimethylamine N-oxide; 5,6,7,8-Tetrahydromethanopterin; 5-Formyl-5,6,7,8-tetrahydromethanopterin; Methane; 3-Phosphonooxypyruvate; Coenzyme M; 2-(Methylthio)ethanesulfonate; 5,10-Methenyltetrahydromethanopterin; L-Malyl-CoA; 5,10-Methylenetetrahydromethanopterin; 5-Methyl-5,6,7,8-tetrahydromethanopterin; Coenzyme B; 5-Amino-6-(1-D-ribitylamino)uracil; Coenzyme M 7-mercaptoheptanoylthreonine-phosphate heterodisulfide; 3-Sulfopyruvate; D-arabino-Hex-3-ulose 6-phosphate; (2R)-O-Phospho-3-sulfolactate; (2R)-3-Sulfolactate; S-(Hydroxymethyl)glutathione; (R)-(Homo)2-citrate; 2-Oxopimelate; 2-Oxosuberate; 7-Oxoheptanoic acid; 7-Mercaptoheptanoic acid; 7-Mercaptoheptanoylthreonine; (-)-threo-Iso(homo)2-citrate; (R)-(Homo)3-citrate; (-)-threo-Iso(homo)3-citrate; 5-Methyl-H4SPT; Tetrahydrosarcinapterin; Coenzyme F420-3; Coenzyme F420-1; Coenzyme F420-0; 7,8-Didemethyl-8-hydroxy-5-deazariboflavin; (2S)-Lactyl-2-diphospho-5'-guanosine; (2S)-2-Phospholactate; cis-(Homo)2-aconitate; cis-(Homo)3-aconitate; gamma-Glutamyltyramine; (5-Formylfuran-3-yl)methyl phosphate; [5-(Aminomethyl)furan-3-yl]methyl phosphate; [5-(Aminomethyl)furan-3-yl]methyl diphosphate; (4-{4-[2-(gamma-L-Glutamylamino)ethyl]phenoxymethyl}furan-2-yl)methanamine; 5-Amino-5-(4-hydroxybenzyl)-6-(D-ribitylimino)-5,6-dihydrouracil; Dehydro coenzyme F420-0; Enolpyruvoyl-2-diphospho-5'-guanosine

## Related pathways
  Glycolysis / Gluconeogenesis; Pentose phosphate pathway; Glycine, serine and threonine metabolism; Lysine biosynthesis; Glyoxylate and dicarboxylate metabolism; Other carbon fixation pathways; Riboflavin metabolism; Folate biosynthesis; Nitrogen metabolism; Sulfur metabolism
